Ubiquinone and other terpenoid-quinone biosynthesis - Bdellovibrio bacteriovorus 109J
KEGG pathway bbac00130
Organism: Bdellovibrio bacteriovorus 109J (Prokaryotes > Bacteria > Bdellovibrionota > Bdellovibrio)
The steps and any description are KEGG's general ones. This genome's genes are matched to them by orthology.
Class: Metabolism > Metabolism of cofactors and vitamins

## Menaquinone biosynthesis, chorismate (+ polyprenyl-PP) => menaquinol (module M00116, partly present)
Step 1: Chorismate <=> Isochorismate (R01717, EC 5.4.4.2). Catalysed by menaquinone-specific isochorismate synthase: EP01_02590.
Step 2: Isochorismate => 2-Succinyl-5-enolpyruvyl-6-hydroxy-3-cyclohexene-1-carboxylate. Isochorismate + 2-Oxoglutarate <=> 2-Succinyl-5-enolpyruvyl-6-hydroxy-3-cyclohexene-1-carboxylate + CO2 (R08165, EC 2.2.1.9). Catalysed by 2-succinyl-5-enolpyruvyl-6-hydroxy-3-cyclohexene-1-carboxylate synthase: EP01_02585.
Step 3: 2-Succinyl-5-enolpyruvyl-6-hydroxy-3-cyclohexene-1-carboxylate => (1R,6R)-6-Hydroxy-2-succinylcyclohexa-2,4-diene-1-carboxylate. 2-Succinyl-5-enolpyruvyl-6-hydroxy-3-cyclohexene-1-carboxylate <=> (1R,6R)-6-Hydroxy-2-succinylcyclohexa-2,4-diene-1-carboxylate + Pyruvate (R08166, EC 4.2.99.20). Catalysed by 2-succinyl-6-hydroxy-2,4-cyclohexadiene-1-carboxylate synthase: EP01_02580.
Step 4: (1R,6R)-6-Hydroxy-2-succinylcyclohexa-2,4-diene-1-carboxylate => 2-Succinylbenzoate. 2-Succinylbenzoate + H2O <=> (1R,6R)-6-Hydroxy-2-succinylcyclohexa-2,4-diene-1-carboxylate (R04031, EC 4.2.1.113). Catalysed by o-succinylbenzoate synthase: EP01_17085.
Step 5: 2-Succinylbenzoate => 2-Succinylbenzoyl-CoA. ATP + 2-Succinylbenzoate + CoA <=> AMP + Diphosphate + 2-Succinylbenzoyl-CoA (R04030, EC 6.2.1.26). Catalysed by o-succinylbenzoate---CoA ligase: EP01_17090.
Step 6: 2-Succinylbenzoyl-CoA <=> 1,4-Dihydroxy-2-naphthoyl-CoA. 2-Succinylbenzoyl-CoA <=> 1,4-Dihydroxy-2-naphthoyl-CoA + H2O (R07263, EC 4.1.3.36). Catalysed by naphthoate synthase: EP01_02630.
Step 7: 1,4-Dihydroxy-2-naphthoyl-CoA => 1,4-Dihydroxy-2-naphthoate. Reaction R07262. No gene is listed for this step.
Step 8: 1,4-Dihydroxy-2-naphthoate + all-trans-Polyprenyl diphosphate => Demethylmenaquinol. all-trans-Polyprenyl diphosphate + 1,4-Dihydroxy-2-naphthoate <=> Demethylmenaquinol + Diphosphate + CO2 (R10757, EC 2.5.1.74). Catalysed by 1,4-dihydroxy-2-naphthoate polyprenyltransferase: EP01_17080, EP01_17130.
Step 9: Demethylmenaquinol => Menaquinol. Demethylmenaquinol + S-Adenosyl-L-methionine <=> Menaquinol + S-Adenosyl-L-homocysteine (R09736, EC 2.1.1.163). Catalysed by demethylmenaquinone methyltransferase / 2-methoxy-6-polyprenyl-1,4-benzoquinol methylase: EP01_02600.

## Further reactions
- 2-Methoxy-6-all-trans-polyprenyl-1,4-benzoquinol => 5-Methoxy-2-methyl-3-(all-trans-polyprenyl)benzene-1,4-diol. S-Adenosyl-L-methionine + 2-Methoxy-6-all-trans-polyprenyl-1,4-benzoquinol <=> S-Adenosyl-L-homocysteine + 5-Methoxy-2-methyl-3-(all-trans-polyprenyl)benzene-1,4-diol (R09737, EC 2.1.1.201). Catalysed by demethylmenaquinone methyltransferase / 2-methoxy-6-polyprenyl-1,4-benzoquinol methylase: EP01_02600.
- 2-Polyprenyl-6-hydroxyphenol => 2-Polyprenyl-6-methoxyphenol. 2-Polyprenyl-6-hydroxyphenol + S-Adenosyl-L-methionine <=> 2-Polyprenyl-6-methoxyphenol + S-Adenosyl-L-homocysteine (R08769, EC 2.1.1.222). Catalysed by 2-polyprenyl-6-hydroxyphenyl methylase / 3-demethylubiquinone-9 3-methyltransferase: EP01_03275.
- 3-Demethylubiquinol => Ubiquinol. S-Adenosyl-L-methionine + 3-Demethylubiquinol <=> S-Adenosyl-L-homocysteine + Ubiquinol (R12657, EC 2.1.1.64). Catalysed by 2-polyprenyl-6-hydroxyphenyl methylase / 3-demethylubiquinone-9 3-methyltransferase: EP01_03275.
- Phylloquinone => Phylloquinol. Phylloquinone + NADH + H+ <=> Phylloquinol + NAD+ (R03816, EC 1.6.5.2). Catalysed by NAD(P)H dehydrogenase (quinone): EP01_11050; NAD(P)H dehydrogenase (quinone): EP01_10625.
- Menaquinone => Menaquinol. Menaquinone + H+ + NADH <=> Menaquinol + NAD+ (R02964, EC 1.6.5.2). Catalysed by NAD(P)H dehydrogenase (quinone): EP01_11050; NAD(P)H dehydrogenase (quinone): EP01_10625.
- 3-(4-Hydroxyphenyl)pyruvate => Homogentisate. 3-(4-Hydroxyphenyl)pyruvate + Oxygen <=> Homogentisate + CO2 (R02521, EC 1.13.11.27). Catalysed by 4-hydroxyphenylpyruvate dioxygenase: EP01_02910.
- 2-Polyprenyl-6-methoxy-1,4-benzoquinone + S-Adenosyl-L-methionine <=> 2-Polyprenyl-3-methyl-6-methoxy-1,4-benzoquinone + S-Adenosyl-L-homocysteine (R08774). Catalysed by demethylmenaquinone methyltransferase / 2-methoxy-6-polyprenyl-1,4-benzoquinol methylase: EP01_02600.
